The Consensus Genome-Scale Metabolic Model of Yeast (hongzhonglu/digital_cell_course): Glycerophospholipid metabolism (part 2 of 3)
Organism: Saccharomyces cerevisiae S288C
255 reactions and 15 genes.

- monolysocardiolipin (2-16:1, 3-18:0, 4-16:1) + phosphatidylcholine (1-16:0, 2-18:1) <-> cardiolipin (1-18:1, 2-16:1, 3-18:0, 4-16:1) + 1-acylglycerophosphocholine (16:0) in the mitochondrial membrane. MLCL (2-16:1, 3-18:0, 4-16:1):PC (1-16:0, 2-18:1) acyltransferase, mitochondrial membrane (EC 2.3.1.23), encoded by TAZ1. PMID 22345606.
- monolysocardiolipin (2-16:1, 3-18:0, 4-16:1) + phosphatidylcholine (1-16:1, 2-18:1) <-> cardiolipin (1-18:1, 2-16:1, 3-18:0, 4-16:1) + 1-acylglycerophosphocholine (16:1) in the mitochondrial membrane. MLCL (2-16:1, 3-18:0, 4-16:1):PC (1-16:1, 2-18:1) acyltransferase, mitochondrial membrane (EC 2.3.1.23), encoded by TAZ1. PMID 22345606.
- monolysocardiolipin (2-16:1, 3-18:0, 4-16:1) + phosphatidylcholine (1-18:1, 2-18:1) <-> cardiolipin (1-18:1, 2-16:1, 3-18:0, 4-16:1) + 1-acylglycerophosphocholine (18:1) in the mitochondrial membrane. MLCL (2-16:1, 3-18:0, 4-16:1):PC (1-18:1, 2-18:1) acyltransferase, mitochondrial membrane (EC 2.3.1.23), encoded by TAZ1. PMID 22345606.
- monolysocardiolipin (2-16:1, 3-18:1, 4-16:1) + phosphatidylcholine (1-18:1, 2-18:1) <-> cardiolipin (1-18:1, 2-16:1, 3-18:1, 4-16:1) + 1-acylglycerophosphocholine (18:1) in the mitochondrial membrane. MLCL (2-16:1, 3-18:1, 4-16:1):PC (1-18:1, 2-18:1) acyltransferase, mitochondrial membrane (EC 2.3.1.23), encoded by TAZ1. PMID 22345606.
- monolysocardiolipin (2-16:1, 3-18:1, 4-16:1) + phosphatidylcholine (1-16:0, 2-18:1) <-> cardiolipin (1-18:1, 2-16:1, 3-18:1, 4-16:1) + 1-acylglycerophosphocholine (16:0) in the mitochondrial membrane. MLCL (2-16:1, 3-18:1, 4-16:1):PC (1-16:0, 2-18:1) acyltransferase, mitochondrial membrane (EC 2.3.1.23), encoded by TAZ1. PMID 22345606.
- monolysocardiolipin (2-16:1, 3-18:1, 4-16:1) + phosphatidylcholine (1-16:1, 2-18:1) <-> cardiolipin (1-18:1, 2-16:1, 3-18:1, 4-16:1) + 1-acylglycerophosphocholine (16:1) in the mitochondrial membrane. MLCL (2-16:1, 3-18:1, 4-16:1):PC (1-16:1, 2-18:1) acyltransferase, mitochondrial membrane (EC 2.3.1.23), encoded by TAZ1. PMID 22345606.
- monolysocardiolipin (2-16:1, 3-18:1, 4-16:1) + phosphatidylcholine (1-18:0, 2-18:1) <-> cardiolipin (1-18:1, 2-16:1, 3-18:1, 4-16:1) + 1-acylglycerophosphocholine (18:0) in the mitochondrial membrane. MLCL (2-16:1, 3-18:1, 4-16:1):PC (1-18:0, 2-18:1) acyltransferase, mitochondrial membrane (EC 2.3.1.23), encoded by TAZ1. PMID 22345606.
- monolysocardiolipin (1-18:1, 2-16:1, 4-16:1) + phosphatidylcholine (1-16:0, 2-18:1) <-> cardiolipin (1-18:1, 2-16:1, 3-18:1, 4-16:1) + 1-acylglycerophosphocholine (16:0) in the mitochondrial membrane. MLCL (1-18:1, 2-16:1, 4-16:1):PC (1-16:0, 2-18:1) acyltransferase, mitochondrial membrane (EC 2.3.1.23), encoded by TAZ1. PMID 22345606.
- monolysocardiolipin (1-18:1, 2-16:1, 4-16:1) + phosphatidylcholine (1-16:1, 2-18:1) <-> cardiolipin (1-18:1, 2-16:1, 3-18:1, 4-16:1) + 1-acylglycerophosphocholine (16:1) in the mitochondrial membrane. MLCL (1-18:1, 2-16:1, 4-16:1):PC (1-16:1, 2-18:1) acyltransferase, mitochondrial membrane (EC 2.3.1.23), encoded by TAZ1. PMID 22345606.
- monolysocardiolipin (1-18:1, 2-16:1, 4-16:1) + phosphatidylcholine (1-18:0, 2-18:1) <-> cardiolipin (1-18:1, 2-16:1, 3-18:1, 4-16:1) + 1-acylglycerophosphocholine (18:0) in the mitochondrial membrane. MLCL (1-18:1, 2-16:1, 4-16:1):PC (1-18:0, 2-18:1) acyltransferase, mitochondrial membrane (EC 2.3.1.23), encoded by TAZ1. PMID 22345606.
- monolysocardiolipin (1-18:1, 2-16:1, 4-16:1) + phosphatidylcholine (1-18:1, 2-18:1) <-> cardiolipin (1-18:1, 2-16:1, 3-18:1, 4-16:1) + 1-acylglycerophosphocholine (18:1) in the mitochondrial membrane. MLCL (1-18:1, 2-16:1, 4-16:1):PC (1-18:1, 2-18:1) acyltransferase, mitochondrial membrane (EC 2.3.1.23), encoded by TAZ1. PMID 22345606.
- monolysocardiolipin (2-16:1, 3-16:0, 4-18:1) + phosphatidylcholine (1-18:1, 2-16:1) <-> cardiolipin (1-16:1, 2-16:1, 3-16:0, 4-18:1) + 1-acylglycerophosphocholine (18:1) in the mitochondrial membrane. MLCL (2-16:1, 3-16:0, 4-18:1):PC (1-18:1, 2-16:1) acyltransferase, mitochondrial membrane (EC 2.3.1.23), encoded by TAZ1. PMID 22345606.
- monolysocardiolipin (2-16:1, 3-16:0, 4-18:1) + phosphatidylcholine (1-16:0, 2-16:1) <-> cardiolipin (1-16:1, 2-16:1, 3-16:0, 4-18:1) + 1-acylglycerophosphocholine (16:0) in the mitochondrial membrane. MLCL (2-16:1, 3-16:0, 4-18:1):PC (1-16:0, 2-16:1) acyltransferase, mitochondrial membrane (EC 2.3.1.23), encoded by TAZ1. PMID 22345606.
- monolysocardiolipin (2-16:1, 3-16:0, 4-18:1) + phosphatidylcholine (1-16:1, 2-16:1) <-> cardiolipin (1-16:1, 2-16:1, 3-16:0, 4-18:1) + 1-acylglycerophosphocholine (16:1) in the mitochondrial membrane. MLCL (2-16:1, 3-16:0, 4-18:1):PC (1-16:1, 2-16:1) acyltransferase, mitochondrial membrane (EC 2.3.1.23), encoded by TAZ1. PMID 22345606.
- monolysocardiolipin (2-16:1, 3-16:0, 4-18:1) + phosphatidylcholine (1-18:0, 2-16:1) <-> cardiolipin (1-16:1, 2-16:1, 3-16:0, 4-18:1) + 1-acylglycerophosphocholine (18:0) in the mitochondrial membrane. MLCL (2-16:1, 3-16:0, 4-18:1):PC (1-18:0, 2-16:1) acyltransferase, mitochondrial membrane (EC 2.3.1.23), encoded by TAZ1. PMID 22345606.
- monolysocardiolipin (2-16:1, 3-16:0, 4-18:1) + phosphatidylcholine (1-18:0, 2-18:1) <-> cardiolipin (1-18:1, 2-16:1, 3-16:0, 4-18:1) + 1-acylglycerophosphocholine (18:0) in the mitochondrial membrane. MLCL (2-16:1, 3-16:0, 4-18:1):PC (1-18:0, 2-18:1) acyltransferase, mitochondrial membrane (EC 2.3.1.23), encoded by TAZ1. PMID 22345606.
- monolysocardiolipin (2-16:1, 3-16:0, 4-18:1) + phosphatidylcholine (1-16:0, 2-18:1) <-> cardiolipin (1-18:1, 2-16:1, 3-16:0, 4-18:1) + 1-acylglycerophosphocholine (16:0) in the mitochondrial membrane. MLCL (2-16:1, 3-16:0, 4-18:1):PC (1-16:0, 2-18:1) acyltransferase, mitochondrial membrane (EC 2.3.1.23), encoded by TAZ1. PMID 22345606.
- monolysocardiolipin (2-16:1, 3-16:0, 4-18:1) + phosphatidylcholine (1-16:1, 2-18:1) <-> cardiolipin (1-18:1, 2-16:1, 3-16:0, 4-18:1) + 1-acylglycerophosphocholine (16:1) in the mitochondrial membrane. MLCL (2-16:1, 3-16:0, 4-18:1):PC (1-16:1, 2-18:1) acyltransferase, mitochondrial membrane (EC 2.3.1.23), encoded by TAZ1. PMID 22345606.
- monolysocardiolipin (2-16:1, 3-16:0, 4-18:1) + phosphatidylcholine (1-18:1, 2-18:1) <-> cardiolipin (1-18:1, 2-16:1, 3-16:0, 4-18:1) + 1-acylglycerophosphocholine (18:1) in the mitochondrial membrane. MLCL (2-16:1, 3-16:0, 4-18:1):PC (1-18:1, 2-18:1) acyltransferase, mitochondrial membrane (EC 2.3.1.23), encoded by TAZ1. PMID 22345606.
- monolysocardiolipin (2-16:1, 3-16:1, 4-18:1) + phosphatidylcholine (1-18:1, 2-16:1) <-> cardiolipin (1-16:1, 2-16:1, 3-16:1, 4-18:1) + 1-acylglycerophosphocholine (18:1) in the mitochondrial membrane. MLCL (2-16:1, 3-16:1, 4-18:1):PC (1-18:1, 2-16:1) acyltransferase, mitochondrial membrane (EC 2.3.1.23), encoded by TAZ1. PMID 22345606.
- monolysocardiolipin (2-16:1, 3-16:1, 4-18:1) + phosphatidylcholine (1-16:0, 2-16:1) <-> cardiolipin (1-16:1, 2-16:1, 3-16:1, 4-18:1) + 1-acylglycerophosphocholine (16:0) in the mitochondrial membrane. MLCL (2-16:1, 3-16:1, 4-18:1):PC (1-16:0, 2-16:1) acyltransferase, mitochondrial membrane (EC 2.3.1.23), encoded by TAZ1. PMID 22345606.
- monolysocardiolipin (2-16:1, 3-16:1, 4-18:1) + phosphatidylcholine (1-16:1, 2-16:1) <-> cardiolipin (1-16:1, 2-16:1, 3-16:1, 4-18:1) + 1-acylglycerophosphocholine (16:1) in the mitochondrial membrane. MLCL (2-16:1, 3-16:1, 4-18:1):PC (1-16:1, 2-16:1) acyltransferase, mitochondrial membrane (EC 2.3.1.23), encoded by TAZ1. PMID 22345606.
- monolysocardiolipin (2-16:1, 3-16:1, 4-18:1) + phosphatidylcholine (1-18:0, 2-16:1) <-> cardiolipin (1-16:1, 2-16:1, 3-16:1, 4-18:1) + 1-acylglycerophosphocholine (18:0) in the mitochondrial membrane. MLCL (2-16:1, 3-16:1, 4-18:1):PC (1-18:0, 2-16:1) acyltransferase, mitochondrial membrane (EC 2.3.1.23), encoded by TAZ1. PMID 22345606.
- monolysocardiolipin (1-16:1, 2-16:1, 4-18:1) + phosphatidylcholine (1-16:0, 2-16:1) <-> cardiolipin (1-16:1, 2-16:1, 3-16:1, 4-18:1) + 1-acylglycerophosphocholine (16:0) in the mitochondrial membrane. MLCL (1-16:1, 2-16:1, 4-18:1):PC (1-16:0, 2-16:1) acyltransferase, mitochondrial membrane (EC 2.3.1.23), encoded by TAZ1. PMID 22345606.
- monolysocardiolipin (1-16:1, 2-16:1, 4-18:1) + phosphatidylcholine (1-16:1, 2-16:1) <-> cardiolipin (1-16:1, 2-16:1, 3-16:1, 4-18:1) + 1-acylglycerophosphocholine (16:1) in the mitochondrial membrane. MLCL (1-16:1, 2-16:1, 4-18:1):PC (1-16:1, 2-16:1) acyltransferase, mitochondrial membrane (EC 2.3.1.23), encoded by TAZ1. PMID 22345606.
- monolysocardiolipin (1-16:1, 2-16:1, 4-18:1) + phosphatidylcholine (1-18:0, 2-16:1) <-> cardiolipin (1-16:1, 2-16:1, 3-16:1, 4-18:1) + 1-acylglycerophosphocholine (18:0) in the mitochondrial membrane. MLCL (1-16:1, 2-16:1, 4-18:1):PC (1-18:0, 2-16:1) acyltransferase, mitochondrial membrane (EC 2.3.1.23), encoded by TAZ1. PMID 22345606.
- monolysocardiolipin (1-16:1, 2-16:1, 4-18:1) + phosphatidylcholine (1-18:1, 2-16:1) <-> cardiolipin (1-16:1, 2-16:1, 3-16:1, 4-18:1) + 1-acylglycerophosphocholine (18:1) in the mitochondrial membrane. MLCL (1-16:1, 2-16:1, 4-18:1):PC (1-18:1, 2-16:1) acyltransferase, mitochondrial membrane (EC 2.3.1.23), encoded by TAZ1. PMID 22345606.
- monolysocardiolipin (2-16:1, 3-16:1, 4-18:1) + phosphatidylcholine (1-18:1, 2-18:1) <-> cardiolipin (1-18:1, 2-16:1, 3-16:1, 4-18:1) + 1-acylglycerophosphocholine (18:1) in the mitochondrial membrane. MLCL (2-16:1, 3-16:1, 4-18:1):PC (1-18:1, 2-18:1) acyltransferase, mitochondrial membrane (EC 2.3.1.23), encoded by TAZ1. PMID 22345606.
- monolysocardiolipin (2-16:1, 3-16:1, 4-18:1) + phosphatidylcholine (1-16:0, 2-18:1) <-> cardiolipin (1-18:1, 2-16:1, 3-16:1, 4-18:1) + 1-acylglycerophosphocholine (16:0) in the mitochondrial membrane. MLCL (2-16:1, 3-16:1, 4-18:1):PC (1-16:0, 2-18:1) acyltransferase, mitochondrial membrane (EC 2.3.1.23), encoded by TAZ1. PMID 22345606.
- monolysocardiolipin (2-16:1, 3-16:1, 4-18:1) + phosphatidylcholine (1-16:1, 2-18:1) <-> cardiolipin (1-18:1, 2-16:1, 3-16:1, 4-18:1) + 1-acylglycerophosphocholine (16:1) in the mitochondrial membrane. MLCL (2-16:1, 3-16:1, 4-18:1):PC (1-16:1, 2-18:1) acyltransferase, mitochondrial membrane (EC 2.3.1.23), encoded by TAZ1. PMID 22345606.
- monolysocardiolipin (2-16:1, 3-16:1, 4-18:1) + phosphatidylcholine (1-18:0, 2-18:1) <-> cardiolipin (1-18:1, 2-16:1, 3-16:1, 4-18:1) + 1-acylglycerophosphocholine (18:0) in the mitochondrial membrane. MLCL (2-16:1, 3-16:1, 4-18:1):PC (1-18:0, 2-18:1) acyltransferase, mitochondrial membrane (EC 2.3.1.23), encoded by TAZ1. PMID 22345606.
- monolysocardiolipin (1-18:1, 2-16:1, 4-18:1) + phosphatidylcholine (1-16:0, 2-16:1) <-> cardiolipin (1-18:1, 2-16:1, 3-16:1, 4-18:1) + 1-acylglycerophosphocholine (16:0) in the mitochondrial membrane. MLCL (1-18:1, 2-16:1, 4-18:1):PC (1-16:0, 2-16:1) acyltransferase, mitochondrial membrane (EC 2.3.1.23), encoded by TAZ1. PMID 22345606.
- monolysocardiolipin (1-18:1, 2-16:1, 4-18:1) + phosphatidylcholine (1-16:1, 2-16:1) <-> cardiolipin (1-18:1, 2-16:1, 3-16:1, 4-18:1) + 1-acylglycerophosphocholine (16:1) in the mitochondrial membrane. MLCL (1-18:1, 2-16:1, 4-18:1):PC (1-16:1, 2-16:1) acyltransferase, mitochondrial membrane (EC 2.3.1.23), encoded by TAZ1. PMID 22345606.
- monolysocardiolipin (1-18:1, 2-16:1, 4-18:1) + phosphatidylcholine (1-18:0, 2-16:1) <-> cardiolipin (1-18:1, 2-16:1, 3-16:1, 4-18:1) + 1-acylglycerophosphocholine (18:0) in the mitochondrial membrane. MLCL (1-18:1, 2-16:1, 4-18:1):PC (1-18:0, 2-16:1) acyltransferase, mitochondrial membrane (EC 2.3.1.23), encoded by TAZ1. PMID 22345606.
- monolysocardiolipin (1-18:1, 2-16:1, 4-18:1) + phosphatidylcholine (1-18:1, 2-16:1) <-> cardiolipin (1-18:1, 2-16:1, 3-16:1, 4-18:1) + 1-acylglycerophosphocholine (18:1) in the mitochondrial membrane. MLCL (1-18:1, 2-16:1, 4-18:1):PC (1-18:1, 2-16:1) acyltransferase, mitochondrial membrane (EC 2.3.1.23), encoded by TAZ1. PMID 22345606.
- monolysocardiolipin (2-18:1, 3-16:0, 4-16:1) + phosphatidylcholine (1-18:1, 2-16:1) <-> cardiolipin (1-16:1, 2-18:1, 3-16:0, 4-16:1) + 1-acylglycerophosphocholine (18:1) in the mitochondrial membrane. MLCL (2-18:1, 3-16:0, 4-16:1):PC (1-18:1, 2-16:1) acyltransferase, mitochondrial membrane (EC 2.3.1.23), encoded by TAZ1. PMID 22345606.
- monolysocardiolipin (2-18:1, 3-16:0, 4-16:1) + phosphatidylcholine (1-16:0, 2-16:1) <-> cardiolipin (1-16:1, 2-18:1, 3-16:0, 4-16:1) + 1-acylglycerophosphocholine (16:0) in the mitochondrial membrane. MLCL (2-18:1, 3-16:0, 4-16:1):PC (1-16:0, 2-16:1) acyltransferase, mitochondrial membrane (EC 2.3.1.23), encoded by TAZ1. PMID 22345606.
- monolysocardiolipin (2-18:1, 3-16:0, 4-16:1) + phosphatidylcholine (1-16:1, 2-16:1) <-> cardiolipin (1-16:1, 2-18:1, 3-16:0, 4-16:1) + 1-acylglycerophosphocholine (16:1) in the mitochondrial membrane. MLCL (2-18:1, 3-16:0, 4-16:1):PC (1-16:1, 2-16:1) acyltransferase, mitochondrial membrane (EC 2.3.1.23), encoded by TAZ1. PMID 22345606.
- monolysocardiolipin (2-18:1, 3-16:0, 4-16:1) + phosphatidylcholine (1-18:0, 2-16:1) <-> cardiolipin (1-16:1, 2-18:1, 3-16:0, 4-16:1) + 1-acylglycerophosphocholine (18:0) in the mitochondrial membrane. MLCL (2-18:1, 3-16:0, 4-16:1):PC (1-18:0, 2-16:1) acyltransferase, mitochondrial membrane (EC 2.3.1.23), encoded by TAZ1. PMID 22345606.
- monolysocardiolipin (2-18:1, 3-16:0, 4-16:1) + phosphatidylcholine (1-18:0, 2-18:1) <-> 1-acylglycerophosphocholine (18:0) + cardiolipin (1-18:1, 2-18:1, 3-16:0, 4-16:1) in the mitochondrial membrane. MLCL (2-18:1, 3-16:0, 4-16:1):PC (1-18:0, 2-18:1) acyltransferase, mitochondrial membrane (EC 2.3.1.23), encoded by TAZ1. PMID 22345606.
- monolysocardiolipin (2-18:1, 3-16:1, 4-16:1) + phosphatidylcholine (1-18:0, 2-16:1) <-> cardiolipin (1-16:1, 2-18:1, 3-16:1, 4-16:1) + 1-acylglycerophosphocholine (18:0) in the mitochondrial membrane. MLCL (2-18:1, 3-16:1, 4-16:1):PC (1-18:0, 2-16:1) acyltransferase, mitochondrial membrane (EC 2.3.1.23), encoded by TAZ1. PMID 22345606.
- monolysocardiolipin (2-18:1, 3-16:1, 4-16:1) + phosphatidylcholine (1-16:0, 2-16:1) <-> cardiolipin (1-16:1, 2-18:1, 3-16:1, 4-16:1) + 1-acylglycerophosphocholine (16:0) in the mitochondrial membrane. MLCL (2-18:1, 3-16:1, 4-16:1):PC (1-16:0, 2-16:1) acyltransferase, mitochondrial membrane (EC 2.3.1.23), encoded by TAZ1. PMID 22345606.
- monolysocardiolipin (2-18:1, 3-16:1, 4-16:1) + phosphatidylcholine (1-16:1, 2-16:1) <-> cardiolipin (1-16:1, 2-18:1, 3-16:1, 4-16:1) + 1-acylglycerophosphocholine (16:1) in the mitochondrial membrane. MLCL (2-18:1, 3-16:1, 4-16:1):PC (1-16:1, 2-16:1) acyltransferase, mitochondrial membrane (EC 2.3.1.23), encoded by TAZ1. PMID 22345606.
- monolysocardiolipin (2-18:1, 3-16:1, 4-16:1) + phosphatidylcholine (1-18:1, 2-16:1) <-> cardiolipin (1-16:1, 2-18:1, 3-16:1, 4-16:1) + 1-acylglycerophosphocholine (18:1) in the mitochondrial membrane. MLCL (2-18:1, 3-16:1, 4-16:1):PC (1-18:1, 2-16:1) acyltransferase, mitochondrial membrane (EC 2.3.1.23), encoded by TAZ1. PMID 22345606.
- monolysocardiolipin (1-16:1, 2-18:1, 4-16:1) + phosphatidylcholine (1-16:0, 2-16:1) <-> cardiolipin (1-16:1, 2-18:1, 3-16:1, 4-16:1) + 1-acylglycerophosphocholine (16:0) in the mitochondrial membrane. MLCL (1-16:1, 2-18:1, 4-16:1):PC (1-16:0, 2-16:1) acyltransferase, mitochondrial membrane (EC 2.3.1.23), encoded by TAZ1. PMID 22345606.
- monolysocardiolipin (1-16:1, 2-18:1, 4-16:1) + phosphatidylcholine (1-16:1, 2-16:1) <-> cardiolipin (1-16:1, 2-18:1, 3-16:1, 4-16:1) + 1-acylglycerophosphocholine (16:1) in the mitochondrial membrane. MLCL (1-16:1, 2-18:1, 4-16:1):PC (1-16:1, 2-16:1) acyltransferase, mitochondrial membrane (EC 2.3.1.23), encoded by TAZ1. PMID 22345606.
- monolysocardiolipin (1-16:1, 2-18:1, 4-16:1) + phosphatidylcholine (1-18:0, 2-16:1) <-> cardiolipin (1-16:1, 2-18:1, 3-16:1, 4-16:1) + 1-acylglycerophosphocholine (18:0) in the mitochondrial membrane. MLCL (1-16:1, 2-18:1, 4-16:1):PC (1-18:0, 2-16:1) acyltransferase, mitochondrial membrane (EC 2.3.1.23), encoded by TAZ1. PMID 22345606.
- monolysocardiolipin (1-16:1, 2-18:1, 4-16:1) + phosphatidylcholine (1-18:1, 2-16:1) <-> cardiolipin (1-16:1, 2-18:1, 3-16:1, 4-16:1) + 1-acylglycerophosphocholine (18:1) in the mitochondrial membrane. MLCL (1-16:1, 2-18:1, 4-16:1):PC (1-18:1, 2-16:1) acyltransferase, mitochondrial membrane (EC 2.3.1.23), encoded by TAZ1. PMID 22345606.
- monolysocardiolipin (2-18:1, 3-16:0, 4-16:1) + phosphatidylcholine (1-18:1, 2-18:1) <-> 1-acylglycerophosphocholine (18:1) + cardiolipin (1-18:1, 2-18:1, 3-16:0, 4-16:1) in the mitochondrial membrane. MLCL (2-18:1, 3-16:0, 4-16:1):PC (1-18:1, 2-18:1) acyltransferase, mitochondrial membrane (EC 2.3.1.23), encoded by TAZ1. PMID 22345606.
- monolysocardiolipin (2-18:1, 3-16:1, 4-16:1) + phosphatidylcholine (1-18:1, 2-18:1) <-> 1-acylglycerophosphocholine (18:1) + cardiolipin (1-18:1, 2-18:1, 3-16:1, 4-16:1) in the mitochondrial membrane. MLCL (2-18:1, 3-16:1, 4-16:1):PC (1-18:1, 2-18:1) acyltransferase, mitochondrial membrane (EC 2.3.1.23), encoded by TAZ1. PMID 22345606.
- monolysocardiolipin (2-18:1, 3-18:0, 4-16:1) + phosphatidylcholine (1-18:1, 2-16:1) <-> cardiolipin (1-16:1, 2-18:1, 3-18:0, 4-16:1) + 1-acylglycerophosphocholine (18:1) in the mitochondrial membrane. MLCL (2-18:1, 3-18:0, 4-16:1):PC (1-18:1, 2-16:1) acyltransferase, mitochondrial membrane (EC 2.3.1.23), encoded by TAZ1. PMID 22345606.
- monolysocardiolipin (2-18:1, 3-18:0, 4-16:1) + phosphatidylcholine (1-16:0, 2-16:1) <-> cardiolipin (1-16:1, 2-18:1, 3-18:0, 4-16:1) + 1-acylglycerophosphocholine (16:0) in the mitochondrial membrane. MLCL (2-18:1, 3-18:0, 4-16:1):PC (1-16:0, 2-16:1) acyltransferase, mitochondrial membrane (EC 2.3.1.23), encoded by TAZ1. PMID 22345606.
- monolysocardiolipin (2-18:1, 3-18:0, 4-16:1) + phosphatidylcholine (1-16:1, 2-16:1) <-> cardiolipin (1-16:1, 2-18:1, 3-18:0, 4-16:1) + 1-acylglycerophosphocholine (16:1) in the mitochondrial membrane. MLCL (2-18:1, 3-18:0, 4-16:1):PC (1-16:1, 2-16:1) acyltransferase, mitochondrial membrane (EC 2.3.1.23), encoded by TAZ1. PMID 22345606.
- monolysocardiolipin (2-18:1, 3-18:0, 4-16:1) + phosphatidylcholine (1-18:0, 2-16:1) <-> cardiolipin (1-16:1, 2-18:1, 3-18:0, 4-16:1) + 1-acylglycerophosphocholine (18:0) in the mitochondrial membrane. MLCL (2-18:1, 3-18:0, 4-16:1):PC (1-18:0, 2-16:1) acyltransferase, mitochondrial membrane (EC 2.3.1.23), encoded by TAZ1. PMID 22345606.
- monolysocardiolipin (2-18:1, 3-16:1, 4-16:1) + phosphatidylcholine (1-18:0, 2-18:1) <-> 1-acylglycerophosphocholine (18:0) + cardiolipin (1-18:1, 2-18:1, 3-16:1, 4-16:1) in the mitochondrial membrane. MLCL (2-18:1, 3-16:1, 4-16:1):PC (1-18:0, 2-18:1) acyltransferase, mitochondrial membrane (EC 2.3.1.23), encoded by TAZ1. PMID 22345606.
- monolysocardiolipin (2-18:1, 3-18:0, 4-16:1) + phosphatidylcholine (1-18:0, 2-18:1) <-> 1-acylglycerophosphocholine (18:0) + cardiolipin (1-18:1, 2-18:1, 3-18:0, 4-16:1) in the mitochondrial membrane. MLCL (2-18:1, 3-18:0, 4-16:1):PC (1-18:0, 2-18:1) acyltransferase, mitochondrial membrane (EC 2.3.1.23), encoded by TAZ1. PMID 22345606.
- monolysocardiolipin (2-18:1, 3-18:1, 4-16:1) + phosphatidylcholine (1-18:0, 2-16:1) <-> cardiolipin (1-16:1, 2-18:1, 3-18:1, 4-16:1) + 1-acylglycerophosphocholine (18:0) in the mitochondrial membrane. MLCL (2-18:1, 3-18:1, 4-16:1):PC (1-18:0, 2-16:1) acyltransferase, mitochondrial membrane (EC 2.3.1.23), encoded by TAZ1. PMID 22345606.
- monolysocardiolipin (2-18:1, 3-18:1, 4-16:1) + phosphatidylcholine (1-16:0, 2-16:1) <-> cardiolipin (1-16:1, 2-18:1, 3-18:1, 4-16:1) + 1-acylglycerophosphocholine (16:0) in the mitochondrial membrane. MLCL (2-18:1, 3-18:1, 4-16:1):PC (1-16:0, 2-16:1) acyltransferase, mitochondrial membrane (EC 2.3.1.23), encoded by TAZ1. PMID 22345606.
- monolysocardiolipin (2-18:1, 3-18:1, 4-16:1) + phosphatidylcholine (1-16:1, 2-16:1) <-> cardiolipin (1-16:1, 2-18:1, 3-18:1, 4-16:1) + 1-acylglycerophosphocholine (16:1) in the mitochondrial membrane. MLCL (2-18:1, 3-18:1, 4-16:1):PC (1-16:1, 2-16:1) acyltransferase, mitochondrial membrane (EC 2.3.1.23), encoded by TAZ1. PMID 22345606.
- monolysocardiolipin (2-18:1, 3-18:1, 4-16:1) + phosphatidylcholine (1-18:1, 2-16:1) <-> cardiolipin (1-16:1, 2-18:1, 3-18:1, 4-16:1) + 1-acylglycerophosphocholine (18:1) in the mitochondrial membrane. MLCL (2-18:1, 3-18:1, 4-16:1):PC (1-18:1, 2-16:1) acyltransferase, mitochondrial membrane (EC 2.3.1.23), encoded by TAZ1. PMID 22345606.
- monolysocardiolipin (1-16:1, 2-18:1, 4-16:1) + phosphatidylcholine (1-16:0, 2-18:1) <-> cardiolipin (1-16:1, 2-18:1, 3-18:1, 4-16:1) + 1-acylglycerophosphocholine (16:0) in the mitochondrial membrane. MLCL (1-16:1, 2-18:1, 4-16:1):PC (1-16:0, 2-18:1) acyltransferase, mitochondrial membrane (EC 2.3.1.23), encoded by TAZ1. PMID 22345606.
- monolysocardiolipin (1-16:1, 2-18:1, 4-16:1) + phosphatidylcholine (1-16:1, 2-18:1) <-> cardiolipin (1-16:1, 2-18:1, 3-18:1, 4-16:1) + 1-acylglycerophosphocholine (16:1) in the mitochondrial membrane. MLCL (1-16:1, 2-18:1, 4-16:1):PC (1-16:1, 2-18:1) acyltransferase, mitochondrial membrane (EC 2.3.1.23), encoded by TAZ1. PMID 22345606.
- monolysocardiolipin (1-16:1, 2-18:1, 4-16:1) + phosphatidylcholine (1-18:0, 2-18:1) <-> cardiolipin (1-16:1, 2-18:1, 3-18:1, 4-16:1) + 1-acylglycerophosphocholine (18:0) in the mitochondrial membrane. MLCL (1-16:1, 2-18:1, 4-16:1):PC (1-18:0, 2-18:1) acyltransferase, mitochondrial membrane (EC 2.3.1.23), encoded by TAZ1. PMID 22345606.
- monolysocardiolipin (1-16:1, 2-18:1, 4-16:1) + phosphatidylcholine (1-18:1, 2-18:1) <-> cardiolipin (1-16:1, 2-18:1, 3-18:1, 4-16:1) + 1-acylglycerophosphocholine (18:1) in the mitochondrial membrane. MLCL (1-16:1, 2-18:1, 4-16:1):PC (1-18:1, 2-18:1) acyltransferase, mitochondrial membrane (EC 2.3.1.23), encoded by TAZ1. PMID 22345606.
- monolysocardiolipin (2-18:1, 3-18:0, 4-16:1) + phosphatidylcholine (1-18:1, 2-18:1) <-> 1-acylglycerophosphocholine (18:1) + cardiolipin (1-18:1, 2-18:1, 3-18:0, 4-16:1) in the mitochondrial membrane. MLCL (2-18:1, 3-18:0, 4-16:1):PC (1-18:1, 2-18:1) acyltransferase, mitochondrial membrane (EC 2.3.1.23), encoded by TAZ1. PMID 22345606.
- monolysocardiolipin (2-18:1, 3-18:1, 4-16:1) + phosphatidylcholine (1-18:1, 2-18:1) <-> 1-acylglycerophosphocholine (18:1) + cardiolipin (1-18:1, 2-18:1, 3-18:1, 4-16:1) in the mitochondrial membrane. MLCL (2-18:1, 3-18:1, 4-16:1):PC (1-18:1, 2-18:1) acyltransferase, mitochondrial membrane (EC 2.3.1.23), encoded by TAZ1. PMID 22345606.
- monolysocardiolipin (2-18:1, 3-16:0, 4-18:1) + phosphatidylcholine (1-18:1, 2-16:1) <-> cardiolipin (1-16:1, 2-18:1, 3-16:0, 4-18:1) + 1-acylglycerophosphocholine (18:1) in the mitochondrial membrane. MLCL (2-18:1, 3-16:0, 4-18:1):PC (1-18:1, 2-16:1) acyltransferase, mitochondrial membrane (EC 2.3.1.23), encoded by TAZ1. PMID 22345606.
- monolysocardiolipin (2-18:1, 3-16:0, 4-18:1) + phosphatidylcholine (1-16:0, 2-16:1) <-> cardiolipin (1-16:1, 2-18:1, 3-16:0, 4-18:1) + 1-acylglycerophosphocholine (16:0) in the mitochondrial membrane. MLCL (2-18:1, 3-16:0, 4-18:1):PC (1-16:0, 2-16:1) acyltransferase, mitochondrial membrane (EC 2.3.1.23), encoded by TAZ1. PMID 22345606.
- monolysocardiolipin (2-18:1, 3-16:0, 4-18:1) + phosphatidylcholine (1-16:1, 2-16:1) <-> cardiolipin (1-16:1, 2-18:1, 3-16:0, 4-18:1) + 1-acylglycerophosphocholine (16:1) in the mitochondrial membrane. MLCL (2-18:1, 3-16:0, 4-18:1):PC (1-16:1, 2-16:1) acyltransferase, mitochondrial membrane (EC 2.3.1.23), encoded by TAZ1. PMID 22345606.
- monolysocardiolipin (2-18:1, 3-16:0, 4-18:1) + phosphatidylcholine (1-18:0, 2-16:1) <-> cardiolipin (1-16:1, 2-18:1, 3-16:0, 4-18:1) + 1-acylglycerophosphocholine (18:0) in the mitochondrial membrane. MLCL (2-18:1, 3-16:0, 4-18:1):PC (1-18:0, 2-16:1) acyltransferase, mitochondrial membrane (EC 2.3.1.23), encoded by TAZ1. PMID 22345606.
- monolysocardiolipin (2-18:1, 3-18:1, 4-16:1) + phosphatidylcholine (1-18:0, 2-18:1) <-> 1-acylglycerophosphocholine (18:0) + cardiolipin (1-18:1, 2-18:1, 3-18:1, 4-16:1) in the mitochondrial membrane. MLCL (2-18:1, 3-18:1, 4-16:1):PC (1-18:0, 2-18:1) acyltransferase, mitochondrial membrane (EC 2.3.1.23), encoded by TAZ1. PMID 22345606.
- monolysocardiolipin (2-18:1, 3-16:0, 4-18:1) + phosphatidylcholine (1-18:0, 2-18:1) <-> 1-acylglycerophosphocholine (18:0) + cardiolipin (1-18:1, 2-18:1, 3-16:0, 4-18:1) in the mitochondrial membrane. MLCL (2-18:1, 3-16:0, 4-18:1):PC (1-18:0, 2-18:1) acyltransferase, mitochondrial membrane (EC 2.3.1.23), encoded by TAZ1. PMID 22345606.
- monolysocardiolipin (2-18:1, 3-16:1, 4-18:1) + phosphatidylcholine (1-18:0, 2-16:1) <-> cardiolipin (1-16:1, 2-18:1, 3-16:1, 4-18:1) + 1-acylglycerophosphocholine (18:0) in the mitochondrial membrane. MLCL (2-18:1, 3-16:1, 4-18:1):PC (1-18:0, 2-16:1) acyltransferase, mitochondrial membrane (EC 2.3.1.23), encoded by TAZ1. PMID 22345606.
- monolysocardiolipin (2-18:1, 3-16:1, 4-18:1) + phosphatidylcholine (1-16:0, 2-16:1) <-> cardiolipin (1-16:1, 2-18:1, 3-16:1, 4-18:1) + 1-acylglycerophosphocholine (16:0) in the mitochondrial membrane. MLCL (2-18:1, 3-16:1, 4-18:1):PC (1-16:0, 2-16:1) acyltransferase, mitochondrial membrane (EC 2.3.1.23), encoded by TAZ1. PMID 22345606.
- monolysocardiolipin (2-18:1, 3-16:1, 4-18:1) + phosphatidylcholine (1-16:1, 2-16:1) <-> cardiolipin (1-16:1, 2-18:1, 3-16:1, 4-18:1) + 1-acylglycerophosphocholine (16:1) in the mitochondrial membrane. MLCL (2-18:1, 3-16:1, 4-18:1):PC (1-16:1, 2-16:1) acyltransferase, mitochondrial membrane (EC 2.3.1.23), encoded by TAZ1. PMID 22345606.
- monolysocardiolipin (2-18:1, 3-16:1, 4-18:1) + phosphatidylcholine (1-18:1, 2-16:1) <-> cardiolipin (1-16:1, 2-18:1, 3-16:1, 4-18:1) + 1-acylglycerophosphocholine (18:1) in the mitochondrial membrane. MLCL (2-18:1, 3-16:1, 4-18:1):PC (1-18:1, 2-16:1) acyltransferase, mitochondrial membrane (EC 2.3.1.23), encoded by TAZ1. PMID 22345606.
- monolysocardiolipin (1-16:1, 2-18:1, 4-18:1) + phosphatidylcholine (1-16:0, 2-16:1) <-> cardiolipin (1-16:1, 2-18:1, 3-16:1, 4-18:1) + 1-acylglycerophosphocholine (16:0) in the mitochondrial membrane. MLCL (1-16:1, 2-18:1, 4-18:1):PC (1-16:0, 2-16:1) acyltransferase, mitochondrial membrane (EC 2.3.1.23), encoded by TAZ1. PMID 22345606.
- monolysocardiolipin (1-16:1, 2-18:1, 4-18:1) + phosphatidylcholine (1-16:1, 2-16:1) <-> cardiolipin (1-16:1, 2-18:1, 3-16:1, 4-18:1) + 1-acylglycerophosphocholine (16:1) in the mitochondrial membrane. MLCL (1-16:1, 2-18:1, 4-18:1):PC (1-16:1, 2-16:1) acyltransferase, mitochondrial membrane (EC 2.3.1.23), encoded by TAZ1. PMID 22345606.
- monolysocardiolipin (1-16:1, 2-18:1, 4-18:1) + phosphatidylcholine (1-18:0, 2-16:1) <-> cardiolipin (1-16:1, 2-18:1, 3-16:1, 4-18:1) + 1-acylglycerophosphocholine (18:0) in the mitochondrial membrane. MLCL (1-16:1, 2-18:1, 4-18:1):PC (1-18:0, 2-16:1) acyltransferase, mitochondrial membrane (EC 2.3.1.23), encoded by TAZ1. PMID 22345606.
- monolysocardiolipin (1-16:1, 2-18:1, 4-18:1) + phosphatidylcholine (1-18:1, 2-16:1) <-> cardiolipin (1-16:1, 2-18:1, 3-16:1, 4-18:1) + 1-acylglycerophosphocholine (18:1) in the mitochondrial membrane. MLCL (1-16:1, 2-18:1, 4-18:1):PC (1-18:1, 2-16:1) acyltransferase, mitochondrial membrane (EC 2.3.1.23), encoded by TAZ1. PMID 22345606.
- monolysocardiolipin (2-18:1, 3-16:0, 4-18:1) + phosphatidylcholine (1-18:1, 2-18:1) <-> 1-acylglycerophosphocholine (18:1) + cardiolipin (1-18:1, 2-18:1, 3-16:0, 4-18:1) in the mitochondrial membrane. MLCL (2-18:1, 3-16:0, 4-18:1):PC (1-18:1, 2-18:1) acyltransferase, mitochondrial membrane (EC 2.3.1.23), encoded by TAZ1. PMID 22345606.